Valine, leucine and isoleucine degradation in Clostridioides difficile
Subsystem of 1496.897 (emmamglass/PATHGENN), a genome-scale metabolic model of Clostridioides difficile. It holds 6 reactions and 3 genes.
The model file names no subsystems; reactions are grouped by the subsystem or pathway that their identifiers have in BiGG, VMH, KEGG or MetaCyc, so a group may be only a fragment of its pathway.
The model names genes by KEGG entries, such as psyt:DSAG12_01122. These are probably homologs, not this organism's own genes.

1. Isovaleryl-Coa Dehydrogenase, EC 1.3.8.4, 1.3.99.10, 1.3.99.3
   Isovaleryl-CoA + FAD ⇌ Dimethylacryloyl-CoA + FADH2  (cytosol)
   Genes: psyt:DSAG12_01122

2. (S)-Methylmalonate semialdehyde:NAD+ oxidoreductase, EC 1.2.1.3
   3-Oxo-2-methylpropanoate + H2O + NAD ⇌ Methylmalonate + NADH + 2 H+  (cytosol)
   Genes: cdf:CD630_22060

3. 3-methyl-2-oxobutanoate dehydrogenase, 4-Methyl-2-oxopentanoate transforming, EC 1.2.4.4
   4MOP + TPP + H+ ⇌ 3-Methyl-1-hydroxybutyl-TPP + CO2  (cytosol)
   Genes: vbs:EGM51_15505

4. 3-methyl-2-oxobutanoate dehydrogenase, 3-Methyl-2-oxopentanoate transforming, EC 1.2.4.4
   TPP + H+ + 3MOP ⇌ 2-Methyl-1-hydroxybutyl-TPP + CO2  (cytosol)
   Genes: vbs:EGM51_15505

5. 3-methyl-2-oxobutanoate dehydrogenase, 2-Methyl-1-hydroxypropyl-ThPP transforming, EC 1.2.4.4
   2-Methyl-1-hydroxypropyl-TPP + Lipoamide ⇌ TPP + S-(2-Methylpropionyl)-dihydrolipoamide  (cytosol)
   Genes: vbs:EGM51_15505

6. 3-methyl-2-oxobutanoate dehydrogenase, EC 1.2.4.4
   TPP + H+ + 3-Methyl-2-oxobutanoate ⇌ CO2 + 2-Methyl-1-hydroxypropyl-TPP  (cytosol)
   Genes: vbs:EGM51_15505

Genes: psyt:DSAG12_01122, cdf:CD630_22060, vbs:EGM51_15505